One subsystem of AGORA2 Streptococcus agalactiae GB00884, a genome-scale metabolic model of Streptococcus agalactiae GB00884, version 2.01: 11 reactions and 11 genes.

1. acetyl-CoA C-acyltransferase (butanoyl-CoA) (r), EC 2.3.1.16
   Acetyl-CoA + Butanoyl-CoA ⇌ 3-Oxohexanoyl-CoA + Coenzyme A  (cytosol)
   Genes: SAG0344_RS112145 or (SAG0344_RS112145 or WP_000796107.1)

2. acetyl-CoA C-acyltransferase (hexanoyl-CoA) (r), EC 2.3.1.16
   Acetyl-CoA + Hexanoyl-CoA (n-C6:0CoA) ⇌ 3-Oxooctanoyl-CoA + Coenzyme A  (cytosol)
   Genes: SAG0344_RS112145

3. acetyl-CoA C-acyltransferase (octanoyl-CoA) (r), EC 2.3.1.16
   Acetyl-CoA + Octanoyl-CoA (n-C8:0CoA) ⇌ 3-Oxodecanoyl-CoA + Coenzyme A  (cytosol)
   Genes: SAG0344_RS112145

4. acetyl-CoA C-acyltransferase (decanoyl-CoA) (r), EC 2.3.1.16
   Acetyl-CoA + Decanoyl-CoA (n-C10:0CoA) ⇌ 3-Oxododecanoyl-CoA + Coenzyme A  (cytosol)
   Genes: SAG0344_RS112145

5. acetyl-CoA C-acyltransferase (dodecanoyl-CoA) (r), EC 2.3.1.16
   Acetyl-CoA + Dodecanoyl-CoA (n-C12:0CoA) ⇌ 3-Oxotetradecanoyl-CoA + Coenzyme A  (cytosol)
   Genes: SAG0344_RS112145

6. acetyl-CoA C-acyltransferase (tetradecanoyl-CoA) (r), EC 2.3.1.16
   Acetyl-CoA + Tetradecanoyl-CoA (n-C14:0CoA) ⇌ 3-oxopalmitoyl-CoA(4-) + Coenzyme A  (cytosol)
   Genes: SAG0344_RS112145

7. Acetyl Coenzyme A Acp Transacylase, EC 2.3.1.38
   acyl carrier protein + Acetyl-CoA ⇌ Acetyl-ACP + Coenzyme A  (cytosol)
   Genes: (SAG0344_RS113495 or SAG0344_RS118515) and SAG0344_RS118490

8. (3S)-3-Hydroxyacyl-CoA:NAD+ oxidoreductase
   (S)-3-Hydroxyacyl-CoA + Nicotinamide adenine dinucleotide ⇌ 3-Oxoacyl-CoA + proton + Nicotinamide adenine dinucleotide - reduced  (cytosol)
   Genes: SAG0344_RS117015

9. (S)-3-Hydroxybutanoyl-CoA:NADP+ oxidoreductase
   3-Hydroxybutanoyl-CoA + Nicotinamide adenine dinucleotide phosphate ⇌ Acetoacetyl-CoA + 2 proton + Nicotinamide adenine dinucleotide phosphate - reduced  (cytosol)
   Genes: SAG0344_RS117015 or WP_000153115.1

10. Malonyl Coenzyme A-Acp Transacylase, EC 2.3.1.85
   acyl carrier protein + Malonyl-CoA ⇌ Coenzyme A + Malonyl-[acyl-carrier protein]  (cytosol)
   Genes: SAG0344_RS118505 or WP_001045399.1

11. Palmitoyl-CoA:retinol O-acyltransferase
   O2 + Palmitoyl-CoA (n-C16:0CoA) + All-trans-Retinol → Retinyl Palmitate + Coenzyme A + Water  (cytosol)
   Genes: WP_032457461.1 or SAG0344_RS119385

Genes: SAG0344_RS112145, WP_000796107.1, SAG0344_RS113495, SAG0344_RS118515, SAG0344_RS118490, SAG0344_RS117015, WP_000153115.1, SAG0344_RS118505, WP_001045399.1, WP_032457461.1, SAG0344_RS119385

Subsystem: Fatty acid oxidation